# Cardiolipin Biosynthesis CL(8:0/13:0/19:0/23:0) (SMP0669012)

Organism: Rattus norvegicus
Category: Metabolite Pathway / Metabolic
Propagated by homology from SMP0227679

## Description
Cardiolipin (CL) is an important component of the inner mitochondrial membrane where it constitutes about 20% of the total lipid composition. It is essential for the optimal function of numerous enzymes that are involved in mitochondrial energy metabolism (Wikipedia). Cardiolipin biosynthesis occurs mainly in the mitochondria, but there also exists an alternative synthesis route for CDP-diacylglycerol that takes place in the endoplasmic reticulum. This second route may supplement this pathway. All membrane-localized enzymes are coloured dark green in the image. First, dihydroxyacetone phosphate (or glycerone phosphate) from glycolysis is used by the cytosolic enzyme glycerol-3-phosphate dehydrogenase [NAD(+)] to synthesize sn-glycerol 3-phosphate. Second, the mitochondrial outer membrane enzyme glycerol-3-phosphate acyltransferase esterifies an acyl-group to the sn-1 position of sn-glycerol 3-phosphate to form 1-acyl-sn-glycerol 3-phosphate (lysophosphatidic acid or LPA). Third, the enzyme 1-acyl-sn-glycerol-3-phosphate acyltransferase converts LPA into phosphatidic acid (PA or 1,2-diacyl-sn-glycerol 3-phosphate) by esterifying an acyl-group to the sn-2 position of the glycerol backbone. PA is then transferred to the inner mitochondrial membrane to continue cardiolipin synthesis. Fourth, magnesium-dependent phosphatidate cytidylyltransferase catalyzes the conversion of PA into CDP-diacylglycerol. Fifth, CDP-diacylglycerol--glycerol-3-phosphate 3-phosphatidyltransferase synthesizes phosphatidylglycerophosphate (PGP). Sixth, phosphatidylglycerophosphatase and protein-tyrosine phosphatase dephosphorylates PGP to form phosphatidylglycerol (PG). Last, cardiolipin synthase catalyzes the synthesis of cardiolipin by transferring a phosphatidyl group from a second CDP-diacylglycerol to PG. It requires a divalent metal cation cofactor.

## References
PMID 15057822, PMID 22673903, PMID 15489334, PMID 15632090